# Metabolic pathways - Fulvivirga ulvae (part 1 of 7)
KEGG pathway fua01100
Organism: Fulvivirga ulvae (Prokaryotes > Bacteria > Bacteroidota > Fulvivirga)
Derived from the reference map by orthology, which does not show that the pathway is active here.
Class: Pathway map

Fatty acid biosynthesis, elongation (module M00083, complete in this genome):
1) Acetyl-[acyl-carrier protein] + Malonyl-[acyl-carrier protein] <=> Acetoacetyl-[acp]. Acetyl-[acyl-carrier protein] + Malonyl-[acyl-carrier protein] <=> Acetoacetyl-[acp] + CO2 + Acyl-carrier protein (R04355, EC 2.3.1.179, 2.3.1.41). Catalysed by 3-oxoacyl-[acyl-carrier-protein] synthase I: LVD17_13300, LVD17_13325, LVD17_13340; 3-oxoacyl-[acyl-carrier-protein] synthase II: fabF (LVD17_09670), fabF (LVD17_16865).
2) Acetoacetyl-[acp] <=> (3R)-3-Hydroxybutanoyl-[acyl-carrier protein]. (3R)-3-Hydroxybutanoyl-[acyl-carrier protein] + NADP+ <=> Acetoacetyl-[acp] + NADPH + H+ (R04533, EC 1.1.1.100). Catalysed by 3-oxoacyl-[acyl-carrier protein] reductase: LVD17_05240, LVD17_06195, fabG (LVD17_11305), fabG (LVD17_12705), fabG (LVD17_13295).
3) (3R)-3-Hydroxybutanoyl-[acyl-carrier protein] <=> But-2-enoyl-[acyl-carrier protein]. (3R)-3-Hydroxybutanoyl-[acyl-carrier protein] <=> But-2-enoyl-[acyl-carrier protein] + H2O (R04428, EC 4.2.1.59). Catalysed by 3-hydroxyacyl-[acyl-carrier-protein] dehydratase: LVD17_13365; UDP-3-O-[3-hydroxymyristoyl] N-acetylglucosamine deacetylase / 3-hydroxyacyl-[acyl-carrier-protein] dehydratase: LVD17_02030.
4) But-2-enoyl-[acyl-carrier protein] <=> Butyryl-[acp]. Butyryl-[acp] + NAD+ <=> But-2-enoyl-[acyl-carrier protein] + NADH + H+ (R04429, EC 1.3.1.9). Catalysed by enoyl-[acyl-carrier protein] reductase I: LVD17_17420. Alternatively: Butyryl-[acp] + NADP+ <=> But-2-enoyl-[acyl-carrier protein] + NADPH + H+ (R04430, EC 1.3.1.10). Catalysed by enoyl-[acyl-carrier protein] reductase I: LVD17_17420.
5) Butyryl-[acp] + Malonyl-[acyl-carrier protein] <=> 3-Oxohexanoyl-[acp]. Butyryl-[acp] + Malonyl-[acyl-carrier protein] <=> 3-Oxohexanoyl-[acp] + CO2 + Acyl-carrier protein (R04952, EC 2.3.1.179, 2.3.1.41). Catalysed by 3-oxoacyl-[acyl-carrier-protein] synthase I: LVD17_13300, LVD17_13325, LVD17_13340; 3-oxoacyl-[acyl-carrier-protein] synthase II: fabF.
6) 3-Oxohexanoyl-[acp] <=> (3R)-3-Hydroxyhexanoyl-[acyl-carrier protein]. (3R)-3-Hydroxyhexanoyl-[acyl-carrier protein] + NADP+ <=> 3-Oxohexanoyl-[acp] + NADPH + H+ (R04953, EC 1.1.1.100). Catalysed by 3-oxoacyl-[acyl-carrier protein] reductase: LVD17_05240, LVD17_06195, fabG.
7) (3R)-3-Hydroxyhexanoyl-[acyl-carrier protein] <=> trans-Hex-2-enoyl-[acp]. (3R)-3-Hydroxyhexanoyl-[acyl-carrier protein] <=> trans-Hex-2-enoyl-[acp] + H2O (R04954, EC 4.2.1.59). Catalysed by 3-hydroxyacyl-[acyl-carrier-protein] dehydratase: LVD17_13365; UDP-3-O-[3-hydroxymyristoyl] N-acetylglucosamine deacetylase / 3-hydroxyacyl-[acyl-carrier-protein] dehydratase: LVD17_02030.
8) trans-Hex-2-enoyl-[acp] <=> Hexanoyl-[acp]. Hexanoyl-[acp] + NAD+ <=> trans-Hex-2-enoyl-[acp] + NADH + H+ (R04955, EC 1.3.1.9). Catalysed by enoyl-[acyl-carrier protein] reductase I: LVD17_17420. Alternatively: Hexanoyl-[acp] + NADP+ <=> trans-Hex-2-enoyl-[acp] + NADPH + H+ (R04956, EC 1.3.1.10). Catalysed by enoyl-[acyl-carrier protein] reductase I: LVD17_17420.
9) Hexanoyl-[acp] + Malonyl-[acyl-carrier protein] <=> 3-Oxooctanoyl-[acp]. Hexanoyl-[acp] + Malonyl-[acyl-carrier protein] <=> 3-Oxooctanoyl-[acp] + CO2 + Acyl-carrier protein (R04957, EC 2.3.1.179, 2.3.1.41). Catalysed by 3-oxoacyl-[acyl-carrier-protein] synthase I: LVD17_13300, LVD17_13325, LVD17_13340; 3-oxoacyl-[acyl-carrier-protein] synthase II: fabF.
10) 3-Oxooctanoyl-[acp] <=> (3R)-3-Hydroxyoctanoyl-[acyl-carrier protein]. (3R)-3-Hydroxyoctanoyl-[acyl-carrier protein] + NADP+ <=> 3-Oxooctanoyl-[acp] + NADPH + H+ (R04536, EC 1.1.1.100). Catalysed by 3-oxoacyl-[acyl-carrier protein] reductase: LVD17_05240, LVD17_06195, fabG.
11) (3R)-3-Hydroxyoctanoyl-[acyl-carrier protein] <=> trans-Oct-2-enoyl-[acp]. (3R)-3-Hydroxyoctanoyl-[acyl-carrier protein] <=> trans-Oct-2-enoyl-[acp] + H2O (R04537, EC 4.2.1.59). Catalysed by 3-hydroxyacyl-[acyl-carrier-protein] dehydratase: LVD17_13365; UDP-3-O-[3-hydroxymyristoyl] N-acetylglucosamine deacetylase / 3-hydroxyacyl-[acyl-carrier-protein] dehydratase: LVD17_02030.
12) trans-Oct-2-enoyl-[acp] <=> Octanoyl-[acp]. Octanoyl-[acp] + NAD+ <=> trans-Oct-2-enoyl-[acp] + NADH + H+ (R04958, EC 1.3.1.9). Catalysed by enoyl-[acyl-carrier protein] reductase I: LVD17_17420. Alternatively: Octanoyl-[acp] + NADP+ <=> trans-Oct-2-enoyl-[acp] + NADPH + H+ (R04959, EC 1.3.1.10). Catalysed by enoyl-[acyl-carrier protein] reductase I: LVD17_17420.
13) Octanoyl-[acp] + Malonyl-[acyl-carrier protein] <=> 3-Oxodecanoyl-[acp]. Octanoyl-[acp] + Malonyl-[acyl-carrier protein] <=> 3-Oxodecanoyl-[acp] + CO2 + Acyl-carrier protein (R04960, EC 2.3.1.179, 2.3.1.41). Catalysed by 3-oxoacyl-[acyl-carrier-protein] synthase I: LVD17_13300, LVD17_13325, LVD17_13340; 3-oxoacyl-[acyl-carrier-protein] synthase II: fabF.
14) 3-Oxodecanoyl-[acp] <=> (3R)-3-Hydroxydecanoyl-[acyl-carrier protein]. (3R)-3-Hydroxydecanoyl-[acyl-carrier protein] + NADP+ <=> 3-Oxodecanoyl-[acp] + NADPH (R04534, EC 1.1.1.100). Catalysed by 3-oxoacyl-[acyl-carrier protein] reductase: LVD17_05240, LVD17_06195, fabG.
15) (3R)-3-Hydroxydecanoyl-[acyl-carrier protein] <=> trans-Dec-2-enoyl-[acp]. (3R)-3-Hydroxydecanoyl-[acyl-carrier protein] <=> trans-Dec-2-enoyl-[acp] + H2O (R04535, EC 4.2.1.59). Catalysed by 3-hydroxyacyl-[acyl-carrier-protein] dehydratase: LVD17_13365; UDP-3-O-[3-hydroxymyristoyl] N-acetylglucosamine deacetylase / 3-hydroxyacyl-[acyl-carrier-protein] dehydratase: LVD17_02030.
16) trans-Dec-2-enoyl-[acp] <=> Decanoyl-[acp]. Decanoyl-[acp] + NAD+ <=> trans-Dec-2-enoyl-[acp] + NADH + H+ (R04961, EC 1.3.1.9). Catalysed by enoyl-[acyl-carrier protein] reductase I: LVD17_17420. Alternatively: Decanoyl-[acp] + NADP+ <=> trans-Dec-2-enoyl-[acp] + NADPH + H+ (R04962, EC 1.3.1.10). Catalysed by enoyl-[acyl-carrier protein] reductase I: LVD17_17420.
17) Decanoyl-[acp] + Malonyl-[acyl-carrier protein] <=> 3-Oxododecanoyl-[acp]. Decanoyl-[acp] + Malonyl-[acyl-carrier protein] <=> 3-Oxododecanoyl-[acp] + CO2 + Acyl-carrier protein (R04963, EC 2.3.1.179, 2.3.1.41). Catalysed by 3-oxoacyl-[acyl-carrier-protein] synthase I: LVD17_13300, LVD17_13325, LVD17_13340; 3-oxoacyl-[acyl-carrier-protein] synthase II: fabF.
18) 3-Oxododecanoyl-[acp] <=> (3R)-3-Hydroxydodecanoyl-[acyl-carrier protein]. (3R)-3-Hydroxydodecanoyl-[acyl-carrier protein] + NADP+ <=> 3-Oxododecanoyl-[acp] + NADPH + H+ (R04964, EC 1.1.1.100). Catalysed by 3-oxoacyl-[acyl-carrier protein] reductase: LVD17_05240, LVD17_06195, fabG.
19) (3R)-3-Hydroxydodecanoyl-[acyl-carrier protein] <=> trans-Dodec-2-enoyl-[acp]. (3R)-3-Hydroxydodecanoyl-[acyl-carrier protein] <=> trans-Dodec-2-enoyl-[acp] + H2O (R04965, EC 4.2.1.59). Catalysed by 3-hydroxyacyl-[acyl-carrier-protein] dehydratase: LVD17_13365; UDP-3-O-[3-hydroxymyristoyl] N-acetylglucosamine deacetylase / 3-hydroxyacyl-[acyl-carrier-protein] dehydratase: LVD17_02030.
20) trans-Dodec-2-enoyl-[acp] <=> Dodecanoyl-[acyl-carrier protein]. Dodecanoyl-[acyl-carrier protein] + NAD+ <=> trans-Dodec-2-enoyl-[acp] + NADH + H+ (R04724, EC 1.3.1.9). Catalysed by enoyl-[acyl-carrier protein] reductase I: LVD17_17420. Alternatively: Dodecanoyl-[acyl-carrier protein] + NADP+ <=> trans-Dodec-2-enoyl-[acp] + NADPH + H+ (R04725, EC 1.3.1.10). Catalysed by enoyl-[acyl-carrier protein] reductase I: LVD17_17420.
21) Dodecanoyl-[acyl-carrier protein] + Malonyl-[acyl-carrier protein] <=> 3-Oxotetradecanoyl-[acp]. Dodecanoyl-[acyl-carrier protein] + Malonyl-[acyl-carrier protein] <=> 3-Oxotetradecanoyl-[acp] + CO2 + Acyl-carrier protein (R04726, EC 2.3.1.179, 2.3.1.41). Catalysed by 3-oxoacyl-[acyl-carrier-protein] synthase I: LVD17_13300, LVD17_13325, LVD17_13340; 3-oxoacyl-[acyl-carrier-protein] synthase II: fabF.
22) 3-Oxotetradecanoyl-[acp] <=> (3R)-3-Hydroxytetradecanoyl-[acyl-carrier protein]. (3R)-3-Hydroxytetradecanoyl-[acyl-carrier protein] + NADP+ <=> 3-Oxotetradecanoyl-[acp] + NADPH + H+ (R04566, EC 1.1.1.100). Catalysed by 3-oxoacyl-[acyl-carrier protein] reductase: LVD17_05240, LVD17_06195, fabG.
23) (3R)-3-Hydroxytetradecanoyl-[acyl-carrier protein] <=> trans-Tetradec-2-enoyl-[acp]. (3R)-3-Hydroxytetradecanoyl-[acyl-carrier protein] <=> trans-Tetradec-2-enoyl-[acp] + H2O (R04568, EC 4.2.1.59). Catalysed by 3-hydroxyacyl-[acyl-carrier-protein] dehydratase: LVD17_13365; UDP-3-O-[3-hydroxymyristoyl] N-acetylglucosamine deacetylase / 3-hydroxyacyl-[acyl-carrier-protein] dehydratase: LVD17_02030.
24) trans-Tetradec-2-enoyl-[acp] <=> Tetradecanoyl-[acp]. Tetradecanoyl-[acp] + NAD+ <=> trans-Tetradec-2-enoyl-[acp] + NADH + H+ (R04966, EC 1.3.1.9). Catalysed by enoyl-[acyl-carrier protein] reductase I: LVD17_17420. Alternatively: Tetradecanoyl-[acp] + NADP+ <=> trans-Tetradec-2-enoyl-[acp] + NADPH + H+ (R04967, EC 1.3.1.10). Catalysed by enoyl-[acyl-carrier protein] reductase I: LVD17_17420.
25) Tetradecanoyl-[acp] + Malonyl-[acyl-carrier protein] <=> 3-Oxohexadecanoyl-[acp]. Tetradecanoyl-[acp] + Malonyl-[acyl-carrier protein] <=> 3-Oxohexadecanoyl-[acp] + CO2 + Acyl-carrier protein (R04968, EC 2.3.1.179, 2.3.1.41). Catalysed by 3-oxoacyl-[acyl-carrier-protein] synthase I: LVD17_13300, LVD17_13325, LVD17_13340; 3-oxoacyl-[acyl-carrier-protein] synthase II: fabF.
26) 3-Oxohexadecanoyl-[acp] <=> (3R)-3-Hydroxypalmitoyl-[acyl-carrier protein]. (3R)-3-Hydroxypalmitoyl-[acyl-carrier protein] + NADP+ <=> 3-Oxohexadecanoyl-[acp] + NADPH + H+ (R04543, EC 1.1.1.100). Catalysed by 3-oxoacyl-[acyl-carrier protein] reductase: LVD17_05240, LVD17_06195, fabG.
27) (3R)-3-Hydroxypalmitoyl-[acyl-carrier protein] <=> trans-Hexadec-2-enoyl-[acp]. (3R)-3-Hydroxypalmitoyl-[acyl-carrier protein] <=> trans-Hexadec-2-enoyl-[acp] + H2O (R04544, EC 4.2.1.59). Catalysed by 3-hydroxyacyl-[acyl-carrier-protein] dehydratase: LVD17_13365; UDP-3-O-[3-hydroxymyristoyl] N-acetylglucosamine deacetylase / 3-hydroxyacyl-[acyl-carrier-protein] dehydratase: LVD17_02030.
28) trans-Hexadec-2-enoyl-[acp] <=> Hexadecanoyl-[acp]. Hexadecanoyl-[acp] + NAD+ <=> trans-Hexadec-2-enoyl-[acp] + NADH + H+ (R04969, EC 1.3.1.9). Catalysed by enoyl-[acyl-carrier protein] reductase I: LVD17_17420. Alternatively: Hexadecanoyl-[acp] + NADP+ <=> trans-Hexadec-2-enoyl-[acp] + NADPH + H+ (R04970, EC 1.3.1.10). Catalysed by enoyl-[acyl-carrier protein] reductase I: LVD17_17420.

Citrate cycle (TCA cycle, Krebs cycle) (module M00009, complete in this genome):
1) Acetyl-CoA + Oxaloacetate <=> Citrate. Citrate + CoA <=> Acetyl-CoA + H2O + Oxaloacetate (R00351, EC 2.3.3.1). Catalysed by citrate synthase: LVD17_20005.
2) Citrate <=> Isocitrate. Citrate <=> cis-Aconitate + H2O (R01325, EC 4.2.1.3). Catalysed by aconitate hydratase: LVD17_20365, LVD17_26060. Then: Isocitrate <=> cis-Aconitate + H2O (R01900, EC 4.2.1.3). Catalysed by aconitate hydratase: LVD17_20365, LVD17_26060. Alternatively: Citrate <=> Isocitrate (R01324, EC 4.2.1.3). Catalysed by aconitate hydratase: LVD17_20365, LVD17_26060.
3) Isocitrate <=> 2-Oxoglutarate. Isocitrate + NADP+ <=> Oxalosuccinate + NADPH + H+ (R01899, EC 1.1.1.42). Catalysed by isocitrate dehydrogenase: LVD17_05940. Then: Oxalosuccinate <=> 2-Oxoglutarate + CO2 (R00268, EC 1.1.1.42). Catalysed by isocitrate dehydrogenase: LVD17_05940. Alternatively: Isocitrate + NADP+ <=> 2-Oxoglutarate + CO2 + NADPH + H+ (R00267, EC 1.1.1.42). Catalysed by isocitrate dehydrogenase: LVD17_05940.
4) 2-Oxoglutarate + Enzyme N6-(lipoyl)lysine => [Dihydrolipoyllysine-residue succinyltransferase] S-succinyldihydrolipoyllysine. 2-Oxoglutarate + Thiamin diphosphate <=> 3-Carboxy-1-hydroxypropyl-ThPP + CO2 (R00621, EC 1.2.4.2). Catalysed by 2-oxoglutarate dehydrogenase E1 component: LVD17_11230. Then: 3-Carboxy-1-hydroxypropyl-ThPP + Enzyme N6-(lipoyl)lysine <=> [Dihydrolipoyllysine-residue succinyltransferase] S-succinyldihydrolipoyllysine + Thiamin diphosphate (R03316, EC 1.2.4.2). Catalysed by 2-oxoglutarate dehydrogenase E1 component: LVD17_11230. Alternatively: 2-Oxoglutarate + Enzyme N6-(lipoyl)lysine <=> [Dihydrolipoyllysine-residue succinyltransferase] S-succinyldihydrolipoyllysine + CO2 (R01700, EC 1.2.4.2). Catalysed by 2-oxoglutarate dehydrogenase E1 component: LVD17_11230.
5) [Dihydrolipoyllysine-residue succinyltransferase] S-succinyldihydrolipoyllysine => Succinyl-CoA + Enzyme N6-(dihydrolipoyl)lysine. Succinyl-CoA + Enzyme N6-(dihydrolipoyl)lysine <=> CoA + [Dihydrolipoyllysine-residue succinyltransferase] S-succinyldihydrolipoyllysine (R02570, EC 2.3.1.61). Catalysed by 2-oxoglutarate dehydrogenase E2 component (dihydrolipoamide succinyltransferase): odhB (LVD17_11225), LVD17_16025.
6) Enzyme N6-(dihydrolipoyl)lysine <=> Enzyme N6-(lipoyl)lysine. Enzyme N6-(dihydrolipoyl)lysine + NAD+ <=> Enzyme N6-(lipoyl)lysine + NADH + H+ (R07618, EC 1.8.1.4). Catalysed by dihydrolipoyl dehydrogenase: lpdA (LVD17_11220), lpdA (LVD17_11325), LVD17_18765, lpdA (LVD17_22965).
* Alternative to steps 4-5: 2-Oxoglutarate <=> Succinyl-CoA. 2 Reduced ferredoxin + Succinyl-CoA + CO2 + 2 H+ <=> 2 Oxidized ferredoxin + 2-Oxoglutarate + CoA (R01197, EC 1.2.7.11, 1.2.7.3). Catalysed by 2-oxoglutarate/2-oxoacid ferredoxin oxidoreductase subunit alpha: LVD17_15785; 2-oxoglutarate/2-oxoacid ferredoxin oxidoreductase subunit beta: LVD17_15780.
7) Succinyl-CoA <=> Succinate. ATP + Succinate + CoA <=> ADP + Orthophosphate + Succinyl-CoA (R00405, EC 6.2.1.5). Catalysed by succinyl-CoA synthetase alpha subunit: sucD (LVD17_14180); succinyl-CoA synthetase beta subunit: sucC (LVD17_25420).
8) Succinate <=> Fumarate. Quinone + Succinate <=> Hydroquinone + Fumarate (R02164, EC 1.3.5.1). Catalysed by succinate dehydrogenase flavoprotein subunit: LVD17_16525; succinate dehydrogenase iron-sulfur subunit: LVD17_16520; succinate dehydrogenase cytochrome b subunit: LVD17_16530.
9) Fumarate <=> (S)-Malate. (S)-Malate <=> Fumarate + H2O (R01082, EC 4.2.1.2). Catalysed by fumarate hydratase, class II: fumC (LVD17_09005).
10) (S)-Malate <=> Oxaloacetate. (S)-Malate + NAD+ <=> Oxaloacetate + NADH + H+ (R00342, EC 1.1.1.37). Catalysed by malate dehydrogenase: mdh (LVD17_13980).

Tetrahydrofolate biosynthesis, GTP => THF (module M00126, complete in this genome):
1) GTP <=> Formamidopyrimidine nucleoside triphosphate. GTP + H2O <=> Formamidopyrimidine nucleoside triphosphate (R00428, EC 3.5.4.16). Catalysed by GTP cyclohydrolase IA: folE (LVD17_26050).
2) Formamidopyrimidine nucleoside triphosphate <=> 2,5-Diaminopyrimidine nucleoside triphosphate. Formamidopyrimidine nucleoside triphosphate + H2O <=> 2,5-Diaminopyrimidine nucleoside triphosphate + Formate (R05046, EC 3.5.4.16). Catalysed by GTP cyclohydrolase IA: folE.
3) 2,5-Diaminopyrimidine nucleoside triphosphate <=> 2,5-Diamino-6-(5'-triphosphoryl-3',4'-trihydroxy-2'-oxopentyl)-amino-4-oxopyrimidine (R05048, EC 3.5.4.16). Catalysed by GTP cyclohydrolase IA: folE.
4) 2,5-Diamino-6-(5'-triphosphoryl-3',4'-trihydroxy-2'-oxopentyl)-amino-4-oxopyrimidine <=> 7,8-Dihydroneopterin 3'-triphosphate. 7,8-Dihydroneopterin 3'-triphosphate + H2O <=> 2,5-Diamino-6-(5'-triphosphoryl-3',4'-trihydroxy-2'-oxopentyl)-amino-4-oxopyrimidine (R04639, EC 3.5.4.16). Catalysed by GTP cyclohydrolase IA: folE.
5) 7,8-Dihydroneopterin 3'-triphosphate <=> Dihydroneopterin phosphate. Reaction R04638. No gene is listed for this step.
6) Dihydroneopterin phosphate <=> 7,8-Dihydroneopterin. Reaction R04621. No gene is listed for this step.
* Alternative to steps 5-6: 7,8-Dihydroneopterin 3'-triphosphate <=> 7,8-Dihydroneopterin. 7,8-Dihydroneopterin 3'-triphosphate + 3 H2O <=> 7,8-Dihydroneopterin + 3 Orthophosphate (R04620, EC 3.1.3.1). Catalysed by alkaline phosphatase D: LVD17_10275, LVD17_13070.
7) 7,8-Dihydroneopterin <=> 6-(Hydroxymethyl)-7,8-dihydropterin. 7,8-Dihydroneopterin <=> Glycolaldehyde + 6-(Hydroxymethyl)-7,8-dihydropterin (R03504, EC 4.1.2.25). Catalysed by 7,8-dihydroneopterin aldolase/epimerase/oxygenase: folB (LVD17_13685).
8) 6-(Hydroxymethyl)-7,8-dihydropterin <=> 6-Hydroxymethyl-7,8-dihydropterin diphosphate. ATP + 6-(Hydroxymethyl)-7,8-dihydropterin <=> AMP + 6-Hydroxymethyl-7,8-dihydropterin diphosphate (R03503, EC 2.7.6.3). Catalysed by 2-amino-4-hydroxy-6-hydroxymethyldihydropteridine diphosphokinase: folK (LVD17_16660).
9) From the product of step 7: 6-(Hydroxymethyl)-7,8-dihydropterin <=> Dihydropteroate. 6-(Hydroxymethyl)-7,8-dihydropterin + 4-Aminobenzoate <=> Dihydropteroate + H2O (R03066, EC 2.5.1.15). Catalysed by dihydropteroate synthase: folP (LVD17_05665).
10) From the product of step 8: 6-Hydroxymethyl-7,8-dihydropterin diphosphate <=> Dihydropteroate. 6-Hydroxymethyl-7,8-dihydropterin diphosphate + 4-Aminobenzoate <=> Diphosphate + Dihydropteroate (R03067, EC 2.5.1.15). Catalysed by dihydropteroate synthase: folP.
11) Dihydropteroate <=> Dihydrofolate. ATP + Dihydropteroate + L-Glutamate <=> ADP + Orthophosphate + Dihydrofolate (R02237, EC 6.3.2.12, 6.3.2.17). Catalysed by dihydrofolate synthase / folylpolyglutamate synthase: LVD17_24855.
12) Dihydrofolate <=> Tetrahydrofolate. Tetrahydrofolate + NAD+ <=> Dihydrofolate + NADH + H+ (R00936, EC 1.5.1.3). Catalysed by dihydrofolate reductase: LVD17_16105. Alternatively: Tetrahydrofolate + NADP+ <=> Dihydrofolate + NADPH + H+ (R00939, EC 1.5.1.3). Catalysed by dihydrofolate reductase: LVD17_16105.

De novo purine biosynthesis, PRPP + glutamine => IMP (module M00048, complete in this genome):
1) 5-Phospho-alpha-D-ribose 1-diphosphate + L-Glutamine <=> 5-Phosphoribosylamine. 5-Phosphoribosylamine + Diphosphate + L-Glutamate <=> L-Glutamine + 5-Phospho-alpha-D-ribose 1-diphosphate + H2O (R01072, EC 2.4.2.14). Catalysed by amidophosphoribosyltransferase: LVD17_17370.
2) 5-Phosphoribosylamine <=> 5'-Phosphoribosylglycinamide. ATP + 5-Phosphoribosylamine + Glycine <=> ADP + Orthophosphate + 5'-Phosphoribosylglycinamide (R04144, EC 6.3.4.13). Catalysed by phosphoribosylamine---glycine ligase: purD (LVD17_06095).
3) 5'-Phosphoribosylglycinamide <=> 5'-Phosphoribosyl-N-formylglycinamide. 10-Formyltetrahydrofolate + 5'-Phosphoribosylglycinamide <=> Tetrahydrofolate + 5'-Phosphoribosyl-N-formylglycinamide (R04325, EC 2.1.2.2). Catalysed by phosphoribosylglycinamide formyltransferase 1: purN (LVD17_13220).
4) 5'-Phosphoribosyl-N-formylglycinamide <=> 2-(Formamido)-N1-(5'-phosphoribosyl)acetamidine. ATP + 5'-Phosphoribosyl-N-formylglycinamide + L-Glutamine + H2O <=> ADP + Orthophosphate + 2-(Formamido)-N1-(5'-phosphoribosyl)acetamidine + L-Glutamate (R04463, EC 6.3.5.3). Catalysed by phosphoribosylformylglycinamidine synthase: purL (LVD17_16735).
5) 2-(Formamido)-N1-(5'-phosphoribosyl)acetamidine <=> Aminoimidazole ribotide. ATP + 2-(Formamido)-N1-(5'-phosphoribosyl)acetamidine <=> ADP + Orthophosphate + Aminoimidazole ribotide (R04208, EC 6.3.3.1). Catalysed by phosphoribosylformylglycinamidine cyclo-ligase: LVD17_10120.
6) Aminoimidazole ribotide <=> 5-Carboxyamino-1-(5-phospho-D-ribosyl)imidazole. ATP + Aminoimidazole ribotide + HCO3- <=> ADP + Orthophosphate + 5-Carboxyamino-1-(5-phospho-D-ribosyl)imidazole (R07404, EC 6.3.4.18). Catalysed by 5-(carboxyamino)imidazole ribonucleotide synthase: LVD17_08595.
7) 5-Carboxyamino-1-(5-phospho-D-ribosyl)imidazole <=> 1-(5-Phospho-D-ribosyl)-5-amino-4-imidazolecarboxylate (R07405, EC 5.4.99.18). Catalysed by 5-(carboxyamino)imidazole ribonucleotide mutase: purE (LVD17_08600).
8) 1-(5-Phospho-D-ribosyl)-5-amino-4-imidazolecarboxylate <=> 1-(5'-Phosphoribosyl)-5-amino-4-(N-succinocarboxamide)-imidazole. ATP + 1-(5-Phospho-D-ribosyl)-5-amino-4-imidazolecarboxylate + L-Aspartate <=> ADP + Orthophosphate + 1-(5'-Phosphoribosyl)-5-amino-4-(N-succinocarboxamide)-imidazole (R04591, EC 6.3.2.6). Catalysed by phosphoribosylaminoimidazole-succinocarboxamide synthase: LVD17_25870.
9) 1-(5'-Phosphoribosyl)-5-amino-4-(N-succinocarboxamide)-imidazole <=> 1-(5'-Phosphoribosyl)-5-amino-4-imidazolecarboxamide. 1-(5'-Phosphoribosyl)-5-amino-4-(N-succinocarboxamide)-imidazole <=> Fumarate + 1-(5'-Phosphoribosyl)-5-amino-4-imidazolecarboxamide (R04559, EC 4.3.2.2). Catalysed by adenylosuccinate lyase: purB (LVD17_00890).
10) 1-(5'-Phosphoribosyl)-5-amino-4-imidazolecarboxamide <=> 1-(5'-Phosphoribosyl)-5-formamido-4-imidazolecarboxamide. 10-Formyltetrahydrofolate + 1-(5'-Phosphoribosyl)-5-amino-4-imidazolecarboxamide <=> Tetrahydrofolate + 1-(5'-Phosphoribosyl)-5-formamido-4-imidazolecarboxamide (R04560, EC 2.1.2.3). Catalysed by phosphoribosylaminoimidazolecarboxamide formyltransferase / IMP cyclohydrolase: purH (LVD17_13225).
11) 1-(5'-Phosphoribosyl)-5-formamido-4-imidazolecarboxamide <=> IMP. IMP + H2O <=> 1-(5'-Phosphoribosyl)-5-formamido-4-imidazolecarboxamide (R01127, EC 3.5.4.10). Catalysed by phosphoribosylaminoimidazolecarboxamide formyltransferase / IMP cyclohydrolase: purH.

Glycolysis (Embden-Meyerhof pathway), glucose => pyruvate (module M00001, complete in this genome):
1) alpha-D-Glucose <=> alpha-D-Glucose 6-phosphate. ATP + alpha-D-Glucose <=> ADP + alpha-D-Glucose 6-phosphate (R01786, EC 2.7.1.2). Catalysed by glucokinase: LVD17_02490, LVD17_13020, LVD17_25180. Alternatively: Polyphosphate + alpha-D-Glucose <=> Polyphosphate + alpha-D-Glucose 6-phosphate (R02189, EC 2.7.1.63). Catalysed by polyphosphate glucokinase: LVD17_15540.
2) alpha-D-Glucose 6-phosphate <=> D-Fructose 6-phosphate (R13199, EC 5.3.1.9). Catalysed by glucose-6-phosphate isomerase: pgi (LVD17_24735).
3) D-Fructose 6-phosphate <=> D-Fructose 1,6-bisphosphate. ATP + D-Fructose 6-phosphate <=> ADP + D-Fructose 1,6-bisphosphate (R00756, EC 2.7.1.11). Catalysed by 6-phosphofructokinase 1: pfkA (LVD17_25170); ATP-dependent phosphofructokinase / diphosphate-dependent phosphofructokinase: LVD17_09110.
4) D-Fructose 1,6-bisphosphate <=> Glycerone phosphate + D-Glyceraldehyde 3-phosphate (R01068, EC 4.1.2.13). Catalysed by fructose-bisphosphate aldolase, class II: fbaA (LVD17_11255), LVD17_17340; fructose-bisphosphate aldolase, class I: LVD17_04430.
5) Glycerone phosphate <=> D-Glyceraldehyde 3-phosphate. D-Glyceraldehyde 3-phosphate <=> Glycerone phosphate (R01015, EC 5.3.1.1). Catalysed by triosephosphate isomerase (TIM): tpiA (LVD17_09975).
6) D-Glyceraldehyde 3-phosphate <=> 3-Phospho-D-glyceroyl phosphate. D-Glyceraldehyde 3-phosphate + Orthophosphate + NAD+ <=> 3-Phospho-D-glyceroyl phosphate + NADH + H+ (R01061, EC 1.2.1.12). Catalysed by glyceraldehyde 3-phosphate dehydrogenase (phosphorylating): gap (LVD17_27290).
7) 3-Phospho-D-glyceroyl phosphate <=> 3-Phospho-D-glycerate. ATP + 3-Phospho-D-glycerate <=> ADP + 3-Phospho-D-glyceroyl phosphate (R01512, EC 2.7.2.3). Catalysed by phosphoglycerate kinase: LVD17_17885.
8) 3-Phospho-D-glycerate <=> 2-Phospho-D-glycerate. 2-Phospho-D-glycerate <=> 3-Phospho-D-glycerate (R01518, EC 5.4.2.12). Catalysed by 2,3-bisphosphoglycerate-independent phosphoglycerate mutase: gpmI (LVD17_08645).
9) 2-Phospho-D-glycerate <=> Phosphoenolpyruvate. 2-Phospho-D-glycerate <=> Phosphoenolpyruvate + H2O (R00658, EC 4.2.1.11). Catalysed by enolase 1/2/3: eno (LVD17_13550).
10) Phosphoenolpyruvate <=> Pyruvate. ATP + Pyruvate <=> ADP + Phosphoenolpyruvate (R00200, EC 2.7.1.40). Catalysed by pyruvate kinase: pyk (LVD17_16880).

Heme biosynthesis, plants and bacteria, glutamate => heme (module M00121, complete in this genome):
1) L-Glutamate <=> L-Glutamyl-tRNA(Glu). tRNA(Glu) + L-Glutamate + ATP <=> L-Glutamyl-tRNA(Glu) + Diphosphate + AMP (R05578, EC 6.1.1.17). Catalysed by glutamyl-tRNA synthetase: gltX (LVD17_11650).
2) L-Glutamyl-tRNA(Glu) <=> (S)-4-Amino-5-oxopentanoate. L-Glutamyl-tRNA(Glu) + NADPH + H+ <=> (S)-4-Amino-5-oxopentanoate + tRNA(Glu) + NADP+ (R04109, EC 1.2.1.70). Catalysed by glutamyl-tRNA reductase: hemA (LVD17_14100), hemA (LVD17_17790).
3) (S)-4-Amino-5-oxopentanoate <=> 5-Aminolevulinate. 5-Aminolevulinate <=> (S)-4-Amino-5-oxopentanoate (R02272, EC 5.4.3.8). Catalysed by glutamate-1-semialdehyde 2,1-aminomutase: hemL (LVD17_01050).
4) 5-Aminolevulinate <=> Porphobilinogen. 2 5-Aminolevulinate <=> Porphobilinogen + 2 H2O (R00036, EC 4.2.1.24). Catalysed by porphobilinogen synthase: hemB (LVD17_06770).
5) Porphobilinogen <=> Hydroxymethylbilane. 4 Porphobilinogen + H2O <=> Hydroxymethylbilane + 4 Ammonia (R00084, EC 2.5.1.61). Catalysed by hydroxymethylbilane synthase: hemC (LVD17_04660).
6) Hydroxymethylbilane <=> Uroporphyrinogen III. Hydroxymethylbilane <=> Uroporphyrinogen III + H2O (R03165, EC 4.2.1.75). Catalysed by uroporphyrinogen-III synthase: LVD17_10420.
7) Uroporphyrinogen III <=> Coproporphyrinogen III. Uroporphyrinogen III <=> Coproporphyrinogen III + 4 CO2 (R03197, EC 4.1.1.37). Catalysed by uroporphyrinogen decarboxylase: hemE (LVD17_11275).
8) Coproporphyrinogen III <=> Protoporphyrinogen IX. Coproporphyrinogen III + Oxygen <=> Protoporphyrinogen IX + 2 CO2 + 2 H2O (R03220, EC 1.3.3.3). Catalysed by coproporphyrinogen III oxidase: hemF (LVD17_18930). Alternatively: Coproporphyrinogen III + 2 S-Adenosyl-L-methionine <=> Protoporphyrinogen IX + 2 CO2 + 2 L-Methionine + 2 5'-Deoxyadenosine (R06895, EC 1.3.98.3). Catalysed by oxygen-independent coproporphyrinogen III oxidase: hemN (LVD17_19500).
9) Protoporphyrinogen IX <=> Protoporphyrin. Protoporphyrinogen IX + 3 Acceptor <=> Protoporphyrin + 3 Reduced acceptor (R12605, EC 1.3.99.-). Catalysed by protoporphyrinogen IX oxidase: LVD17_05595.
10) Protoporphyrin <=> Heme. Protoporphyrin + Fe2+ <=> Heme + 2 H+ (R00310, EC 4.98.1.1). Catalysed by protoporphyrin/coproporphyrin ferrochelatase: hemH (LVD17_10555), hemH (LVD17_17795).

Histidine biosynthesis, PRPP => histidine (module M00026, complete in this genome):
1) 5-Phospho-alpha-D-ribose 1-diphosphate <=> 1-(5-Phospho-D-ribosyl)-ATP. 1-(5-Phospho-D-ribosyl)-ATP + Diphosphate <=> ATP + 5-Phospho-alpha-D-ribose 1-diphosphate (R01071, EC 2.4.2.17). Catalysed by ATP phosphoribosyltransferase: hisG (LVD17_18860).
2) 1-(5-Phospho-D-ribosyl)-ATP <=> Phosphoribosyl-AMP. 1-(5-Phospho-D-ribosyl)-ATP + H2O <=> Phosphoribosyl-AMP + Diphosphate (R04035, EC 3.6.1.31). Catalysed by phosphoribosyl-AMP cyclohydrolase / phosphoribosyl-ATP pyrophosphohydrolase: hisIE (LVD17_18825).
3) Phosphoribosyl-AMP <=> 5-(5-Phospho-D-ribosylaminoformimino)-1-(5-phosphoribosyl)-imidazole-4-carboxamide. Phosphoribosyl-AMP + H2O <=> 5-(5-Phospho-D-ribosylaminoformimino)-1-(5-phosphoribosyl)-imidazole-4-carboxamide (R04037, EC 3.5.4.19). Catalysed by phosphoribosyl-AMP cyclohydrolase / phosphoribosyl-ATP pyrophosphohydrolase: hisIE.
4) 5-(5-Phospho-D-ribosylaminoformimino)-1-(5-phosphoribosyl)-imidazole-4-carboxamide <=> N-(5'-Phospho-D-1'-ribulosylformimino)-5-amino-1-(5''-phospho-D-ribosyl)-4-imidazolecarboxamide (R04640, EC 5.3.1.16). Catalysed by phosphoribosylformimino-5-aminoimidazole carboxamide ribotide isomerase: LVD17_08190, hisA (LVD17_18835).
5) N-(5'-Phospho-D-1'-ribulosylformimino)-5-amino-1-(5''-phospho-D-ribosyl)-4-imidazolecarboxamide <=> D-erythro-1-(Imidazol-4-yl)glycerol 3-phosphate. N-(5'-Phospho-D-1'-ribulosylformimino)-5-amino-1-(5''-phospho-D-ribosyl)-4-imidazolecarboxamide + L-Glutamine <=> D-erythro-1-(Imidazol-4-yl)glycerol 3-phosphate + 1-(5'-Phosphoribosyl)-5-amino-4-imidazolecarboxamide + L-Glutamate (R04558, EC 4.3.2.10). Catalysed by imidazole glycerol-phosphate synthase subunit HisF: hisF (LVD17_18830); imidazole glycerol-phosphate synthase subunit HisH: hisH (LVD17_18840).
6) D-erythro-1-(Imidazol-4-yl)glycerol 3-phosphate <=> 3-(Imidazol-4-yl)-2-oxopropyl phosphate. D-erythro-1-(Imidazol-4-yl)glycerol 3-phosphate <=> 3-(Imidazol-4-yl)-2-oxopropyl phosphate + H2O (R03457, EC 4.2.1.19). Catalysed by imidazoleglycerol-phosphate dehydratase / histidinol-phosphatase: hisB (LVD17_18845).
7) 3-(Imidazol-4-yl)-2-oxopropyl phosphate <=> L-Histidinol phosphate. L-Histidinol phosphate + 2-Oxoglutarate <=> 3-(Imidazol-4-yl)-2-oxopropyl phosphate + L-Glutamate (R03243, EC 2.6.1.9). Catalysed by histidinol-phosphate aminotransferase: hisC (LVD17_18850).
8) L-Histidinol phosphate <=> L-Histidinol. L-Histidinol phosphate + H2O <=> L-Histidinol + Orthophosphate (R03013, EC 3.1.3.15). Catalysed by imidazoleglycerol-phosphate dehydratase / histidinol-phosphatase: hisB; histidinol-phosphatase (PHP family): LVD17_14855.
9) L-Histidinol <=> L-Histidinal. L-Histidinol + NAD+ <=> L-Histidinal + NADH + H+ (R03012, EC 1.1.1.23). Catalysed by histidinol dehydrogenase: hisD (LVD17_18855).
10) L-Histidinal <=> L-Histidine. L-Histidinal + H2O + NAD+ <=> L-Histidine + NADH + H+ (R01163, EC 1.1.1.23). Catalysed by histidinol dehydrogenase: hisD.

Cobalamin biosynthesis, cobyrinate a,c-diamide => cobalamin (module M00122, complete in this genome):
1) Cob(II)yrinate a,c diamide <=> Adenosyl cobyrinate a,c diamide. 2 ATP + 2 Cob(II)yrinate a,c diamide + [Reduced NADPH---hemoprotein reductase] <=> 2 Triphosphate + 2 Adenosyl cobyrinate a,c diamide + [Oxidized NADPH---hemoprotein reductase] (R12184, EC 2.5.1.17). Catalysed by cob(I)alamin adenosyltransferase: LVD17_04130, LVD17_09200.
2) Adenosyl cobyrinate a,c diamide <=> Adenosyl cobyrinate hexaamide. Adenosyl cobyrinate a,c diamide + 4 L-Glutamine + 4 ATP + 4 H2O <=> Adenosyl cobyrinate hexaamide + 4 L-Glutamate + 4 Orthophosphate + 4 ADP (R05225, EC 6.3.5.10). Catalysed by adenosylcobyric acid synthase: LVD17_09275.
3) Adenosyl cobyrinate hexaamide <=> Adenosyl cobinamide. ATP + Adenosyl cobyrinate hexaamide + (R)-1-Aminopropan-2-ol <=> ADP + Orthophosphate + Adenosyl cobinamide (R07302, EC 6.3.1.10). Catalysed by adenosylcobinamide-phosphate synthase: cbiB (LVD17_09265).
4) Adenosyl cobinamide <=> Adenosyl cobinamide phosphate. Adenosyl cobinamide + ATP <=> Adenosyl cobinamide phosphate + ADP (R05221, EC 2.7.1.156). Catalysed by adenosylcobinamide kinase / adenosylcobinamide-phosphate guanylyltransferase: LVD17_05125. Alternatively: Adenosyl cobinamide + GTP <=> Adenosyl cobinamide phosphate + GDP (R06558, EC 2.7.1.156). Catalysed by adenosylcobinamide kinase / adenosylcobinamide-phosphate guanylyltransferase: LVD17_05125.
* Alternative to steps 3-4: Adenosyl cobyrinate hexaamide <=> Adenosyl cobinamide phosphate. Adenosyl cobyrinate hexaamide + D-1-Aminopropan-2-ol O-phosphate + ATP <=> Adenosyl cobinamide phosphate + ADP + Orthophosphate (R06529, EC 6.3.1.10). Catalysed by adenosylcobinamide-phosphate synthase: cbiB.
5) Adenosyl cobinamide phosphate <=> Adenosine-GDP-cobinamide. Adenosyl cobinamide phosphate + GTP <=> Adenosine-GDP-cobinamide + Diphosphate (R05222, EC 2.7.7.62). Catalysed by adenosylcobinamide kinase / adenosylcobinamide-phosphate guanylyltransferase: LVD17_05125.
6) New starting compound: Dimethylbenzimidazole <=> N1-(5-Phospho-alpha-D-ribosyl)-5,6-dimethylbenzimidazole. Nicotinate D-ribonucleotide + Dimethylbenzimidazole <=> Nicotinate + N1-(5-Phospho-alpha-D-ribosyl)-5,6-dimethylbenzimidazole + H+ (R04148, EC 2.4.2.21). Catalysed by nicotinate-nucleotide--dimethylbenzimidazole phosphoribosyltransferase: cobT (LVD17_05120).
7) N1-(5-Phospho-alpha-D-ribosyl)-5,6-dimethylbenzimidazole <=> alpha-Ribazole. N1-(5-Phospho-alpha-D-ribosyl)-5,6-dimethylbenzimidazole + H2O <=> alpha-Ribazole + Orthophosphate (R04594, EC 3.1.3.73). Catalysed by alpha-ribazole phosphatase: cobC (LVD17_05110).
8) Adenosine-GDP-cobinamide + alpha-Ribazole <=> Cobamide coenzyme. Cobamide coenzyme + GMP <=> Adenosine-GDP-cobinamide + alpha-Ribazole (R05223, EC 2.7.8.26). Catalysed by adenosylcobinamide-GDP ribazoletransferase: LVD17_05115.

C5 isoprenoid biosynthesis, non-mevalonate pathway (module M00096, complete in this genome):
1) D-Glyceraldehyde 3-phosphate + Pyruvate <=> 1-Deoxy-D-xylulose 5-phosphate. Pyruvate + D-Glyceraldehyde 3-phosphate <=> 1-Deoxy-D-xylulose 5-phosphate + CO2 (R05636, EC 2.2.1.7). Catalysed by 1-deoxy-D-xylulose-5-phosphate synthase: dxs (LVD17_08460).
